Pathway: Biosynthesis of nucleotide sugars - Cellvibrio japonicus
KEGG pathway cja01250
Organism: Cellvibrio japonicus (Prokaryotes > Bacteria > other Gammaproteobacteria > Cellvibrio)
Projected from a reference pathway through KEGG orthologs, so not all of it need apply to this organism.
Class: Pathway map

## UDP-MurNAc biosynthesis, Fru-6P => UDP-MurNAc (module M00995, complete in this genome)
1) D-Fructose 6-phosphate => D-Glucosamine 6-phosphate. L-Glutamine + D-Fructose 6-phosphate <=> L-Glutamate + D-Glucosamine 6-phosphate (R00768, EC 2.6.1.16). Catalysed by glutamine---fructose-6-phosphate transaminase (isomerizing): glmS (CJA_3802).
2) D-Glucosamine 6-phosphate => alpha-D-Glucosamine 1-phosphate. alpha-D-Glucosamine 1-phosphate <=> D-Glucosamine 6-phosphate (R02060, EC 5.4.2.10). Catalysed by phosphoglucosamine mutase: glmM (CJA_2672).
3) alpha-D-Glucosamine 1-phosphate => N-Acetyl-alpha-D-glucosamine 1-phosphate. Acetyl-CoA + alpha-D-Glucosamine 1-phosphate <=> CoA + N-Acetyl-alpha-D-glucosamine 1-phosphate (R05332, EC 2.3.1.157). Catalysed by bifunctional UDP-N-acetylglucosamine pyrophosphorylase / glucosamine-1-phosphate N-acetyltransferase: glmU (CJA_3806).
4) N-Acetyl-alpha-D-glucosamine 1-phosphate => UDP-N-acetyl-alpha-D-glucosamine. UTP + N-Acetyl-alpha-D-glucosamine 1-phosphate <=> Diphosphate + UDP-N-acetyl-alpha-D-glucosamine (R00416, EC 2.7.7.23). Catalysed by bifunctional UDP-N-acetylglucosamine pyrophosphorylase / glucosamine-1-phosphate N-acetyltransferase: glmU.
5) UDP-N-acetyl-alpha-D-glucosamine => UDP-N-acetyl-3-(1-carboxyvinyl)-D-glucosamine. Phosphoenolpyruvate + UDP-N-acetyl-alpha-D-glucosamine <=> UDP-N-acetyl-3-(1-carboxyvinyl)-D-glucosamine + Orthophosphate (R00660, EC 2.5.1.7). Catalysed by UDP-N-acetylglucosamine 1-carboxyvinyltransferase: murA (CJA_2796).
6) UDP-N-acetyl-3-(1-carboxyvinyl)-D-glucosamine => UDP-N-acetylmuramate. UDP-N-acetylmuramate + NAD+ <=> UDP-N-acetyl-3-(1-carboxyvinyl)-D-glucosamine + NADH + H+ (R03191, EC 1.3.1.98). Catalysed by UDP-N-acetylmuramate dehydrogenase: murB (CJA_1784). Alternatively: UDP-N-acetylmuramate + NADP+ <=> UDP-N-acetyl-3-(1-carboxyvinyl)-D-glucosamine + NADPH + H+ (R03192, EC 1.3.1.98). Catalysed by UDP-N-acetylmuramate dehydrogenase: murB.

## CMP-KDO biosynthesis, ribulose-5P => CMP-KDO (module M00063, complete in this genome)
1) D-Ribulose 5-phosphate => D-Arabinose 5-phosphate. D-Arabinose 5-phosphate <=> D-Ribulose 5-phosphate (R01530, EC 5.3.1.13). Catalysed by arabinose-5-phosphate isomerase: CJA_2800.
2) D-Arabinose 5-phosphate => 3-Deoxy-D-manno-octulosonate 8-phosphate. 3-Deoxy-D-manno-octulosonate 8-phosphate + Orthophosphate <=> Phosphoenolpyruvate + D-Arabinose 5-phosphate + H2O (R03254, EC 2.5.1.55). Catalysed by 2-dehydro-3-deoxyphosphooctonate aldolase (KDO 8-P synthase): kdsA (CJA_2226).
3) 3-Deoxy-D-manno-octulosonate 8-phosphate => 3-Deoxy-D-manno-octulosonate. 3-Deoxy-D-manno-octulosonate 8-phosphate + H2O <=> 3-Deoxy-D-manno-octulosonate + Orthophosphate (R03350, EC 3.1.3.45). Catalysed by 3-deoxy-D-manno-octulosonate 8-phosphate phosphatase (KDO 8-P phosphatase): CJA_2801.
4) 3-Deoxy-D-manno-octulosonate => CMP-3-deoxy-D-manno-octulosonate. CTP + 3-Deoxy-D-manno-octulosonate <=> Diphosphate + CMP-3-deoxy-D-manno-octulosonate (R03351, EC 2.7.7.38). Catalysed by 3-deoxy-manno-octulosonate cytidylyltransferase (CMP-KDO synthetase): kdsB (CJA_1782).

## dTDP-L-Rha biosynthesis, Glc-1P => dTDP-L-Rha (module M00793, complete in this genome)
1) D-Glucose 1-phosphate => dTDP-glucose. dTTP + D-Glucose 1-phosphate <=> Diphosphate + dTDP-glucose (R02328, EC 2.7.7.24). Catalysed by glucose-1-phosphate thymidylyltransferase: rfbA (CJA_3436).
2) dTDP-glucose => dTDP-4-oxo-6-deoxy-D-glucose. dTDP-glucose <=> dTDP-4-oxo-6-deoxy-D-glucose + H2O (R06513, EC 4.2.1.46). Catalysed by dTDP-glucose 4,6-dehydratase: rfbB (CJA_3435).
3) dTDP-4-oxo-6-deoxy-D-glucose <=> dTDP-4-dehydro-beta-L-rhamnose (R06514, EC 5.1.3.13). Catalysed by dTDP-4-dehydrorhamnose 3,5-epimerase: rfbC (CJA_3438).
4) dTDP-4-dehydro-beta-L-rhamnose => dTDP-L-rhamnose. dTDP-L-rhamnose + NADP+ <=> dTDP-4-dehydro-beta-L-rhamnose + NADPH + H+ (R02777, EC 1.1.1.133). Catalysed by dTDP-4-dehydrorhamnose reductase: CJA_0748, rfbD (CJA_3437).

## UDP-MurNAc biosynthesis, anhMurNAc => UDP-MurNAc (module M00996, complete in this genome)
1) 1,6-Anhydro-N-acetyl-beta-muramate => N-Acetylmuramic acid 6-phosphate. ATP + 1,6-Anhydro-N-acetyl-beta-muramate + H2O <=> ADP + N-Acetylmuramic acid 6-phosphate (R12755, EC 2.7.1.170). Catalysed by anhydro-N-acetylmuramic acid kinase: CJA_0889.
2) N-Acetylmuramic acid 6-phosphate => N-Acetylmuramate. N-Acetylmuramic acid 6-phosphate + H2O <=> N-Acetylmuramate + Orthophosphate (R11785, EC 3.1.3.105). Catalysed by N-acetyl-D-muramate 6-phosphate phosphatase: CJA_2129.
3) N-Acetylmuramate => N-Acetylmuramic acid alpha-1-phosphate. N-Acetylmuramate + ATP <=> N-Acetylmuramic acid alpha-1-phosphate + ADP (R11024, EC 2.7.1.221). Catalysed by N-acetylmuramate 1-kinase: CJA_0857.
4) N-Acetylmuramic acid alpha-1-phosphate => UDP-N-acetylmuramate. N-Acetylmuramic acid alpha-1-phosphate + UTP <=> UDP-N-acetylmuramate + Diphosphate (R11025, EC 2.7.7.99). Catalysed by N-acetyl-alpha-D-muramate 1-phosphate uridylyltransferase: CJA_0856.

## UDP-Glc biosynthesis, Glc => UDP-Glc (module M00549, complete in this genome)
1) alpha-D-Glucose => alpha-D-Glucose 6-phosphate. ATP + alpha-D-Glucose <=> ADP + alpha-D-Glucose 6-phosphate (R01786, EC 2.7.1.2). Catalysed by glucokinase: glk (CJA_1496).
2) alpha-D-Glucose 6-phosphate => D-Glucose 1-phosphate. D-Glucose 1-phosphate <=> alpha-D-Glucose 6-phosphate (R00959, EC 5.4.2.2). Catalysed by phosphoglucomutase: pgm (CJA_1887); phosphomannomutase / phosphoglucomutase: algC (CJA_3524).
3) D-Glucose 1-phosphate => UDP-glucose. UTP + D-Glucose 1-phosphate <=> Diphosphate + UDP-glucose (R00289, EC 2.7.7.9). Catalysed by UTP--glucose-1-phosphate uridylyltransferase: galU (CJA_2116).

## GDP-Man biosynthesis, Fru-6P => GDP-Man (module M01000, complete in this genome)
1) D-Fructose 6-phosphate <=> D-Mannose 6-phosphate. D-Mannose 6-phosphate <=> D-Fructose 6-phosphate (R00772, EC 5.3.1.8). Catalysed by mannose-1-phosphate guanylyltransferase / mannose-6-phosphate isomerase: CJA_2115.
2) D-Mannose 6-phosphate <=> D-Mannose 1-phosphate (R01818, EC 5.4.2.8). Catalysed by phosphomannomutase: CJA_2117; phosphomannomutase / phosphoglucomutase: algC.
3) D-Mannose 1-phosphate => GDP-mannose. GTP + D-Mannose 1-phosphate <=> Diphosphate + GDP-mannose (R00885, EC 2.7.7.13). Catalysed by mannose-1-phosphate guanylyltransferase / mannose-6-phosphate isomerase: CJA_2115.

## UDP-Gal biosynthesis, Gal => UDP-Gal (module M00554, complete in this genome)
1) alpha-D-Galactose => alpha-D-Galactose 1-phosphate. ATP + alpha-D-Galactose <=> ADP + alpha-D-Galactose 1-phosphate (R01092, EC 2.7.1.6). Catalysed by galactokinase: galK (CJA_2204).
2) alpha-D-Galactose 1-phosphate => UDP-alpha-D-galactose. UDP-glucose + alpha-D-Galactose 1-phosphate <=> D-Glucose 1-phosphate + UDP-alpha-D-galactose (R00955, EC 2.7.7.12). Catalysed by UDPglucose--hexose-1-phosphate uridylyltransferase: galT (CJA_2205).

## UDP-GlcA/GalA biosynthesis, UDP-Glc => UDP-GlcA => UDP-GalA (module M00999, complete in this genome)
1) UDP-glucose => UDP-glucuronate. UDP-glucose + H2O + 2 NAD+ <=> UDP-glucuronate + 2 NADH + 2 H+ (R00286, EC 1.1.1.22). Catalysed by UDPglucose 6-dehydrogenase: CJA_3434.
2) UDP-glucuronate <=> UDP-D-galacturonate (R01385, EC 5.1.3.6). Catalysed by UDP-glucuronate 4-epimerase: CJA_3427.

## ADP-LDmanHep biosynthesis, sedoheptulose-7P => ADP-LDmanHep (module M00064, partly present)
1) Sedoheptulose 7-phosphate <=> D-glycero-beta-D-manno-Heptose 7-phosphate (R05645, EC 5.3.1.28). Catalysed by D-sedoheptulose 7-phosphate isomerase: gmhA (CJA_0925).
2) D-glycero-beta-D-manno-Heptose 7-phosphate => D-glycero-beta-D-manno-Heptose 1,7-bisphosphate. ATP + D-glycero-beta-D-manno-Heptose 7-phosphate <=> ADP + D-glycero-beta-D-manno-Heptose 1,7-bisphosphate (R05646, EC 2.7.1.167). Catalysed by D-beta-D-heptose 7-phosphate kinase / D-beta-D-heptose 1-phosphate adenosyltransferase: rfaE (CJA_0509).
3) D-glycero-beta-D-manno-Heptose 1,7-bisphosphate => D-glycero-beta-D-manno-Heptose 1-phosphate. D-glycero-beta-D-manno-Heptose 1,7-bisphosphate + H2O <=> D-glycero-beta-D-manno-Heptose 1-phosphate + Orthophosphate (R05647, EC 3.1.3.82). Catalysed by D-glycero-D-manno-heptose 1,7-bisphosphate phosphatase: uvs117 (CJA_0055).
4) D-glycero-beta-D-manno-Heptose 1-phosphate => ADP-D-glycero-beta-D-manno-heptose. ATP + D-glycero-beta-D-manno-Heptose 1-phosphate <=> Diphosphate + ADP-D-glycero-beta-D-manno-heptose (R05644, EC 2.7.7.70). Catalysed by D-beta-D-heptose 7-phosphate kinase / D-beta-D-heptose 1-phosphate adenosyltransferase: rfaE.
5) ADP-D-glycero-beta-D-manno-heptose => ADP-L-glycero-beta-D-manno-heptose. Reaction R05176. No gene is listed for this step.

## GDP-DDmanHep biosynthesis, sedoheptulose-7P => GDP-DDmanHep (module M01028, partly present)
1) Sedoheptulose 7-phosphate <=> D-glycero-alpha-D-manno-Heptose 7-phosphate (R09769, EC 5.3.1.28). Catalysed by D-sedoheptulose 7-phosphate isomerase: gmhA.
2) D-glycero-alpha-D-manno-Heptose 7-phosphate => D-glycero-alpha-D-manno-Heptose 1,7-bisphosphate. Reaction R09770. No gene is listed for this step.
3) D-glycero-alpha-D-manno-Heptose 1,7-bisphosphate => D-glycero-alpha-D-manno-Heptose 1-phosphate. D-glycero-alpha-D-manno-Heptose 1,7-bisphosphate + H2O <=> D-glycero-alpha-D-manno-Heptose 1-phosphate + Orthophosphate (R09771, EC 3.1.3.83). Catalysed by D-glycero-D-manno-heptose 1,7-bisphosphate phosphatase: uvs117.
4) D-glycero-alpha-D-manno-Heptose 1-phosphate => GDP-D-glycero-alpha-D-manno-heptose. Reaction R09772. No gene is listed for this step.

## UDP-GalNAcA biosynthesis, UDP-GlcNAc => UDP-GalNAcA (module M01036, partly present)
1) UDP-N-acetyl-alpha-D-glucosamine => UDP-N-acetyl-2-amino-2-deoxy-D-glucuronate. UDP-N-acetyl-alpha-D-glucosamine + 2 NAD+ + H2O <=> UDP-N-acetyl-2-amino-2-deoxy-D-glucuronate + 2 NADH + 2 H+ (R00421, EC 1.1.1.136). Catalysed by UDP-N-acetyl-D-glucosamine/UDP-N-acetyl-D-galactosamine dehydrogenase: CJA_3426.
2) UDP-N-acetyl-2-amino-2-deoxy-D-glucuronate <=> UDP-N-acetyl-D-galactosaminuronic acid. Reaction R08706. No gene is listed for this step.
3) From the substrate of step 1: UDP-N-acetyl-alpha-D-glucosamine <=> UDP-N-acetyl-D-galactosamine. Reaction R00418. No gene is listed for this step.
4) UDP-N-acetyl-D-galactosamine => UDP-N-acetyl-D-galactosaminuronic acid. UDP-N-acetyl-D-galactosamine + 2 NAD+ + H2O <=> UDP-N-acetyl-D-galactosaminuronic acid + 2 NADH + 2 H+ (R06894, EC 1.1.1.-). Catalysed by UDP-N-acetyl-D-glucosamine/UDP-N-acetyl-D-galactosamine dehydrogenase: CJA_3426.

## Further reactions
- UDP-N-acetyl-alpha-D-glucosamine => UDP-2-acetamido-4-dehydro-2,6-dideoxyglucose. UDP-N-acetyl-alpha-D-glucosamine <=> UDP-2-acetamido-4-dehydro-2,6-dideoxyglucose + H2O (R10266, EC 4.2.1.135). Catalysed by UDP-N-acetylglucosamine 4,6-dehydratase: CJA_3455.
- UDP-glucose <=> UDP-alpha-D-galactose (R00291, EC 5.1.3.2). Catalysed by UDP-glucose 4-epimerase: CJA_0777.
- D-Glucose 1-phosphate => ADP-glucose. ATP + D-Glucose 1-phosphate <=> Diphosphate + ADP-glucose (R00948, EC 2.7.7.27). Catalysed by glucose-1-phosphate adenylyltransferase: glgC (CJA_1884).
- alpha-D-Glucose 6-phosphate <=> D-Fructose 6-phosphate (R13199, EC 5.3.1.9). Catalysed by glucose-6-phosphate isomerase: pgi (CJA_1348).
- N-Acetyl-D-glucosamine => N-Acetyl-alpha-D-glucosamine 1-phosphate. N-Acetyl-D-glucosamine + ATP <=> N-Acetyl-alpha-D-glucosamine 1-phosphate + ADP (R08968, EC 2.7.1.162, 2.7.1.-). Catalysed by N-acetylmuramate 1-kinase: CJA_0857.
- D-Fructose => D-Fructose 6-phosphate. ATP + D-Fructose <=> ADP + D-Fructose 6-phosphate (R00760, EC 2.7.1.4). Catalysed by fructokinase: CJA_1272.

## Modules complete in this genome
- CMP-KDO biosynthesis, ribulose-5P => CMP-KDO (M00063)
- UDP-Glc biosynthesis, Glc => UDP-Glc (M00549)
- UDP-Gal biosynthesis, Gal => UDP-Gal (M00554)
- dTDP-L-Rha biosynthesis, Glc-1P => dTDP-L-Rha (M00793)
- UDP-GlcNAc biosynthesis, prokaryotes, Fru-6P => UDP-GlcNAc (M00909)
- UDP-MurNAc biosynthesis, Fru-6P => UDP-MurNAc (M00995)
- UDP-GlcA/GalA biosynthesis, UDP-Glc => UDP-GlcA => UDP-GalA (M00999)
- UDP-MurNAc biosynthesis, anhMurNAc => UDP-MurNAc (M00996)
- GDP-Man biosynthesis, Fru-6P => GDP-Man (M01000)
